One subsystem of AGORA2 Bacillus atrophaeus BACI051 E, a genome-scale metabolic model of Bacillus atrophaeus BACI051 E, version 2.01: 195 reactions and 203 genes (part 1 of 2).

- 5-Aminosalicylic Acid (Mesalamine) [extracellular space] <-> 5-Aminosalicylic Acid (Mesalamine) [cytosol]. 5-aminosalicylic acid permease, no gene assigned.
- 4-Aminobutanoate [extracellular space] + proton [extracellular space] <-> 4-Aminobutanoate [cytosol] + proton [cytosol]. Transport of 4-Aminobutyrate  via Proton Symport, Reversible, encoded by BAC51E_RS01465.
- N-Acetyl-5-Aminosalicylic Acid [cytosol] <-> N-Acetyl-5-Aminosalicylic Acid [extracellular space]. N-Acetyl-5-Aminosalicylic Acid permease, no gene assigned.
- N-acetyl-D-glucosamine [extracellular space] + Phosphoenolpyruvate [cytosol] -> N-acetyl-D-glucosamine 6-phosphate(2-) [cytosol] + Pyruvate [cytosol]. N-Acetyl-D-glucosamine transport via PEP:Pyr PTS (EC 2.7.1.69), encoded by BAC51E_RS19900 and BAC51E_RS19900 and BAC51E_RS07965 and unknown gene.
- N-Acetylisoniazid [cytosol] <-> N-Acetylisoniazid [extracellular space]. N-Acetylisoniazid permease, no gene assigned.
- (R)-Acetoin [extracellular space] <-> (R)-Acetoin [cytosol]. R acetoin diffusion, no gene assigned.
- Acetate [extracellular space] <-> Acetate [cytosol]. acetate transporter, no gene assigned.
- Adenosylcobalamin [extracellular space] + ATP [cytosol] + Water [cytosol] -> Adenosylcobalamin [cytosol] + ADP [cytosol] + proton [cytosol] + hydrogenphosphate [cytosol]. Adenosylcobalamin transport via ABC system, encoded by 882455.3.4020_54.peg or 882455.3.4021_56.peg or 882455.3.4022_55.peg or 882455.3.805_55.peg.
- 2-Oxoglutarate [extracellular space] + proton [extracellular space] <-> 2-Oxoglutarate [cytosol] + proton [cytosol]. 2-oxoglutarate reversible transport via symport, encoded by BAC51E_RS00815 or (BAC51E_RS15685 or BAC51E_RS17655).
- L-alanyl-L-aspartate [extracellular space] + ATP [cytosol] + Water [cytosol] -> ADP [cytosol] + L-alanyl-L-aspartate [cytosol] + proton [cytosol] + hydrogenphosphate [cytosol]. L-alanyl-L-aspartate transport via ABC system, encoded by (BAC51E_RS08460 or BAC51E_RS03340 or BAC51E_RS03390) or (BAC51E_RS03350 or BAC51E_RS03375 or BAC51E_RS08490) or (BAC51E_RS03345 or BAC51E_RS08485) or (BAC51E_RS03385 or BAC51E_RS03360 or BAC51E_RS08480).
- L-alanyl-L-glutamine [extracellular space] + ATP [cytosol] + Water [cytosol] -> ADP [cytosol] + L-alanyl-L-glutamine [cytosol] + proton [cytosol] + hydrogenphosphate [cytosol]. L-alanyl-L-glutamine transport via ABC system, encoded by (BAC51E_RS03390 or BAC51E_RS03340 or BAC51E_RS08460) or (BAC51E_RS08490 or BAC51E_RS03350 or BAC51E_RS03375) or (BAC51E_RS08485 or BAC51E_RS03345) or (BAC51E_RS03360 or BAC51E_RS08480 or BAC51E_RS03385).
- L-alanyl-L-glutamate [extracellular space] + ATP [cytosol] + Water [cytosol] -> ADP [cytosol] + L-alanyl-L-glutamate [cytosol] + proton [cytosol] + hydrogenphosphate [cytosol]. L-alanyl-L-glutamate transport via ABC system, encoded by (BAC51E_RS03390 or BAC51E_RS03340 or BAC51E_RS08460) or (BAC51E_RS08490 or BAC51E_RS03375 or BAC51E_RS03350) or (BAC51E_RS08485 or BAC51E_RS03345) or (BAC51E_RS03385 or BAC51E_RS08480 or BAC51E_RS03360).
- L-alanylglycine [extracellular space] + ATP [cytosol] + Water [cytosol] -> ADP [cytosol] + L-alanylglycine [cytosol] + proton [cytosol] + hydrogenphosphate [cytosol]. L-alanylglycine transport via ABC system, encoded by (BAC51E_RS08460 or BAC51E_RS03390 or BAC51E_RS03340) or (BAC51E_RS03350 or BAC51E_RS03375 or BAC51E_RS08490) or (BAC51E_RS03345 or BAC51E_RS08485) or (BAC51E_RS03385 or BAC51E_RS03360 or BAC51E_RS08480).
- L-alanyl-L-histidine [extracellular space] + ATP [cytosol] + Water [cytosol] -> ADP [cytosol] + L-alanyl-L-histidine [cytosol] + proton [cytosol] + hydrogenphosphate [cytosol]. L-alanyl-L-histidine transport via ABC system, encoded by (BAC51E_RS08460 or BAC51E_RS03390 or BAC51E_RS03340) or (BAC51E_RS03375 or BAC51E_RS03350 or BAC51E_RS08490) or (BAC51E_RS03345 or BAC51E_RS08485) or (BAC51E_RS08480 or BAC51E_RS03360 or BAC51E_RS03385).
- L-alanyl-L-leucine [extracellular space] + ATP [cytosol] + Water [cytosol] -> ADP [cytosol] + L-alanyl-L-leucine [cytosol] + proton [cytosol] + hydrogenphosphate [cytosol]. L-alanyl-L-leucine transport via ABC system, encoded by (BAC51E_RS08460 or BAC51E_RS03340 or BAC51E_RS03390) or (BAC51E_RS03375 or BAC51E_RS03350 or BAC51E_RS08490) or (BAC51E_RS03345 or BAC51E_RS08485) or (BAC51E_RS03385 or BAC51E_RS08480 or BAC51E_RS03360).
- L-alanine [extracellular space] <-> L-alanine [cytosol]. Transport of Alanine via Pat4, encoded by 882455.3.364.peg or 882455.3.2143.peg.
- L-alanyl-L-threonine [extracellular space] + ATP [cytosol] + Water [cytosol] -> ADP [cytosol] + L-alanyl-L-threonine [cytosol] + proton [cytosol] + hydrogenphosphate [cytosol]. L-alanyl-L-threonine transport via ABC system, encoded by (BAC51E_RS08460 or BAC51E_RS03390 or BAC51E_RS03340) or (BAC51E_RS03350 or BAC51E_RS03375 or BAC51E_RS08490) or (BAC51E_RS08485 or BAC51E_RS03345) or (BAC51E_RS03385 or BAC51E_RS08480 or BAC51E_RS03360).
- Allantoin [extracellular space] + proton [extracellular space] <-> Allantoin [cytosol] + proton [cytosol]. Allatoin transport in via proton symport, encoded by BAC51E_RS14360 or WP_003326604.1.
- Arbutin [extracellular space] + Phosphoenolpyruvate [cytosol] -> Arbutin 6-phosphate [cytosol] + Pyruvate [cytosol]. arbutin transport via PEP:Pyr PTS, encoded by unknown gene and BAC51E_RS10680 and BAC51E_RS10680 and BAC51E_RS10680 and BAC51E_RS07965.
- L-arabinose [extracellular space] + ATP [cytosol] + Water [cytosol] -> ADP [cytosol] + L-arabinose [cytosol] + proton [cytosol] + hydrogenphosphate [cytosol]. L-arabinose transport via ABC system (EC 3.6.3.17), encoded by (BAC51E_RS10955 or BAC51E_RS18735) or (BAC51E_RS00495 and unknown gene and BAC51E_RS00490).
- L-arabinose [extracellular space] + proton [extracellular space] <-> L-arabinose [cytosol] + proton [cytosol]. L-arabinose transport via proton symport, encoded by BAC51E_RS01800.
- L-arginine [extracellular space] + proton [extracellular space] -> L-arginine [cytosol] + proton [cytosol]. L arginine transport in via proton symport, encoded by BAC51E_RS10160 or BAC51E_RS16135.
- L-arginine [extracellular space] + Ornithine [cytosol] <-> L-arginine [cytosol] + Ornithine [extracellular space]. Y+Lat2 Utilized Transport, encoded by 882455.3.4041.peg.
- Arsenobetaine [extracellular space] + ATP [cytosol] + Water [cytosol] -> ADP [cytosol] + Arsenobetaine [cytosol] + proton [cytosol] + hydrogenphosphate [cytosol]. arsenobetaine transport in via ABC system, encoded by BAC51E_RS13595 and BAC51E_RS13600 and unknown gene.
- Arsenobetaine [extracellular space] + proton [extracellular space] <-> Arsenobetaine [cytosol] + proton [cytosol]. arsenobetaine transport in via proton symport, encoded by BAC51E_RS05600.
- arsenite [extracellular space] <-> arsenite [cytosol]. arsenite transport via diffusion, encoded by BAC51E_RS04205.
- arsenate [extracellular space] <-> arsenate [cytosol]. Arsenate transport via permease, encoded by BAC51E_RS04205.
- L-aspartate [extracellular space] + 2 proton [extracellular space] -> L-aspartate [cytosol] + 2 proton [cytosol]. Aspartate transport via proton symport (2 H) irreversible, encoded by BAC51E_RS04635.
- L-aspartate [extracellular space] + proton [extracellular space] <-> L-aspartate [cytosol] + proton [cytosol]. L-aspartate reversible transport via proton symport, encoded by (unknown gene and BAC51E_RS13910) or BAC51E_RS03935.
- (R)-3-hydroxybutyrate [extracellular space] <-> (R)-3-hydroxybutyrate [cytosol]. Transport of (R)-3-hydroxybutanoate [extraorganism-cytosol](passive), encoded by BAC51E_RS10815.
- ATP [cytosol] + Biotin [extracellular space] + Water [cytosol] -> ADP [cytosol] + Biotin [cytosol] + proton [cytosol] + hydrogenphosphate [cytosol]. Biotin transport via ABC system, encoded by 882455.3.3884_16.peg.
- ATP [cytosol] + butanesulfonate [extracellular space] + Water [cytosol] -> ADP [cytosol] + butanesulfonate [cytosol] + proton [cytosol] + hydrogenphosphate [cytosol]. butanesulfonate transport via ABC system, encoded by BAC51E_RS00140 and BAC51E_RS00145 and BAC51E_RS00135.
- Benzamide [extracellular space] + proton [extracellular space] <-> Benzamide [cytosol] + proton [cytosol]. Benzamide transport via proton symport, no gene assigned.
- benzoate [cytosol] -> benzoate [extracellular space]. beta-glucuronidase reaction product export Benzoate, no gene assigned.
- calcium(2+) [extracellular space] + proton [cytosol] -> calcium(2+) [cytosol] + proton [extracellular space]. Calcium transport via proton antiport, irreversible, encoded by WP_004430481.1 or BAC51E_RS20000.
- ATP [cytosol] + Cob(I)alamin [extracellular space] + Water [cytosol] -> ADP [cytosol] + Cob(I)alamin [cytosol] + proton [cytosol] + hydrogenphosphate [cytosol]. Cob(1)alamin transport via ABC system (EC 3.6.3.33), encoded by unknown gene and BAC51E_RS19010 and BAC51E_RS19020 and BAC51E_RS19015.
- ATP [cytosol] + Cob(II)alamin [extracellular space] + Water [cytosol] -> ADP [cytosol] + Cob(II)alamin [cytosol] + proton [cytosol] + hydrogenphosphate [cytosol]. Cob(II)alamin transport via ABC system, encoded by BAC51E_RS19020 and BAC51E_RS19015 and BAC51E_RS19010.
- ATP [cytosol] + Cadmium [cytosol] + Water [cytosol] -> ADP [cytosol] + Cadmium [extracellular space] + proton [cytosol] + hydrogenphosphate [cytosol]. cadmium transport out via ABC system (EC 3.6.3.3, 3.6.3.46), encoded by BAC51E_RS15600 or BAC51E_RS08000 or BAC51E_RS15605.
- cellobiose [extracellular space] + Phosphoenolpyruvate [cytosol] -> 6-Phospho-beta-D-glucosyl-(1,4)-D-glucose [cytosol] + Pyruvate [cytosol]. cellobiose transport via PEPPyr PTS, encoded by ((licC [WP_003326350.1] or BAC51E_RS15410 or BAC51E_RS15305 or BAC51E_RS15735 or WP_013390690.1 or WP_003325266.1) and (BAC51E_RS15405 or BAC51E_RS15740)) or (BAC51E_RS15745 or BAC51E_RS15415).
- ATP [cytosol] + L-cysteinylglycine [extracellular space] + Water [cytosol] -> ADP [cytosol] + L-cysteinylglycine [cytosol] + proton [cytosol] + hydrogenphosphate [cytosol]. L-cysteinylglycine transport via ABC system, encoded by (BAC51E_RS03390 or BAC51E_RS03340 or BAC51E_RS08460) or (BAC51E_RS03375 or BAC51E_RS03350 or BAC51E_RS08490) or (BAC51E_RS03345 or BAC51E_RS08485) or (BAC51E_RS08480 or BAC51E_RS03360 or BAC51E_RS03385).
- ATP [cytosol] + Choline [extracellular space] + Water [cytosol] -> ADP [cytosol] + Choline [cytosol] + proton [cytosol] + hydrogenphosphate [cytosol]. choline transport via ABC system, encoded by (BAC51E_RS15490 or BAC51E_RS01685) and (BAC51E_RS15485 or BAC51E_RS01690) and (BAC51E_RS01675 or BAC51E_RS15500) and (BAC51E_RS15495 or BAC51E_RS01680).
- ATP [cytosol] + Choline sulfate [extracellular space] + Water [cytosol] -> ADP [cytosol] + Choline sulfate [cytosol] + proton [cytosol] + hydrogenphosphate [cytosol]. Choline ABC transport, encoded by (BAC51E_RS01680 or BAC51E_RS15495) and (BAC51E_RS01690 or BAC51E_RS15485) and (BAC51E_RS01675 or BAC51E_RS15500) and (BAC51E_RS01685 or BAC51E_RS15490).
- Citrate [extracellular space] + proton [extracellular space] -> Citrate [cytosol] + proton [cytosol]. citrate transport in via proton symport, encoded by WP_003328619.1 or WP_003326279.1.
- Carbon dioxide [extracellular space] <-> Carbon dioxide [cytosol]. CO2 Transporter via Diffusion, no gene assigned.
- Co2+ [cytosol] <-> Co2+ [extracellular space]. cobalt transport in/out via permease (no H+), encoded by BAC51E_RS12465 or WP_004430503.1 or BAC51E_RS20040.
- ATP [cytosol] + L-Carnitine [extracellular space] + Water [cytosol] -> ADP [cytosol] + L-Carnitine [cytosol] + proton [cytosol] + hydrogenphosphate [cytosol]. L-carnitine transport via ABC system, encoded by (BAC51E_RS15495 or BAC51E_RS01680) and (BAC51E_RS15485 or BAC51E_RS01690) and (BAC51E_RS01675 or BAC51E_RS15500) and (BAC51E_RS01685 or BAC51E_RS15490).
- chromate [cytosol] + proton [extracellular space] <-> chromate [extracellular space] + proton [cytosol]. chromate transport out via proton antiport, encoded by BAC51E_RS14200 or BAC51E_RS14195.
- cytosine [extracellular space] + proton [extracellular space] -> cytosine [cytosol] + proton [cytosol]. cytosine transport in via proton symport, encoded by unknown gene and (WP_003326333.1 or BAC51E_RS15475).
- ATP [cytosol] + crotonobetaine [extracellular space] + Water [cytosol] -> ADP [cytosol] + crotonobetaine [cytosol] + proton [cytosol] + hydrogenphosphate [cytosol]. Crotono-betaine ABC transport, encoded by unknown gene and BAC51E_RS13595 and BAC51E_RS13600.
- D-alanine [extracellular space] + proton [extracellular space] <-> D-alanine [cytosol] + proton [cytosol]. D-Alanine Transport via Proton Symport, encoded by (BAC51E_RS10310 or BAC51E_RS01825) or (unknown gene and (BAC51E_RS10310 or BAC51E_RS01825)).
- 2-Dehydro-3-deoxy-D-gluconate [extracellular space] + proton [extracellular space] <-> 2-Dehydro-3-deoxy-D-gluconate [cytosol] + proton [cytosol]. 2-dehydro-3-deoxy-D-gluconate transport via proton symport, reversible, encoded by BAC51E_RS02710.
- ATP [cytosol] + Dextrin [extracellular space] + Water [cytosol] -> ADP [cytosol] + Dextrin [cytosol] + proton [cytosol] + hydrogenphosphate [cytosol]. Dextrin uptake via ABC transporter, no gene assigned.
- ATP [cytosol] + Gemcitabine [extracellular space] + Water [cytosol] -> ADP [cytosol] + Gemcitabine [cytosol] + proton [cytosol] + hydrogenphosphate [cytosol]. Gemcitabine (2,2-difluorodeoxycytidine) Purine nucleoside ABC transporter, no gene assigned.
- 2,2-Difluorodeoxyuridine [cytosol] -> 2,2-Difluorodeoxyuridine [extracellular space]. 2,2-Difluorodeoxyuridine export, no gene assigned.
- ATP [cytosol] + 2-deoxy-D-ribose [extracellular space] + Water [cytosol] -> ADP [cytosol] + 2-deoxy-D-ribose [cytosol] + proton [cytosol] + hydrogenphosphate [cytosol]. Deoxyribose transport via ABC system, encoded by BAC51E_RS14100 and BAC51E_RS14110 and BAC51E_RS14105 and BAC51E_RS14095.
- proton [extracellular space] + D-serine [extracellular space] <-> proton [cytosol] + D-serine [cytosol]. d_Serine transport via proton symport, encoded by BAC51E_RS01825 or BAC51E_RS10310.
- ATP [cytosol] + ethanesulfonate [extracellular space] + Water [cytosol] -> ADP [cytosol] + ethanesulfonate [cytosol] + proton [cytosol] + hydrogenphosphate [cytosol]. ethanesulfonate transport via ABC system, encoded by BAC51E_RS00135 and BAC51E_RS00140 and BAC51E_RS00145.
- ATP [cytosol] + Fe3+ [extracellular space] + Water [cytosol] -> ADP [cytosol] + Fe3+ [cytosol] + proton [cytosol] + hydrogenphosphate [cytosol]. iron (III) transport via ABC system (EC 3.6.3.30), no gene assigned.
- ATP [cytosol] + Ferrichrome [extracellular space] + Water [cytosol] -> ADP [cytosol] + Ferrichrome [cytosol] + proton [cytosol] + hydrogenphosphate [cytosol]. Ferrichrome transport via ABC module, encoded by unknown genes and BAC51E_RS19085) or (BAC51E_RS00845 and (BAC51E_RS00850 or BAC51E_RS03875)) or (BAC51E_RS00840 or BAC51E_RS03885).
- Formate [extracellular space] + proton [extracellular space] <-> Formate [cytosol] + proton [cytosol]. formate transport in via proton symport, encoded by BAC51E_RS13065.
- D-Fructose [extracellular space] + Phosphoenolpyruvate [cytosol] -> D-Fructose 1-phosphate [cytosol] + Pyruvate [cytosol]. D-fructose transport via PEP:Pyr PTS, encoded by BAC51E_RS07725 and BAC51E_RS07725 and BAC51E_RS07965 and BAC51E_RS07725 and unknown gene.
- D-Galactarate [extracellular space] + proton [extracellular space] <-> D-Galactarate [cytosol] + proton [cytosol]. galactarate transport in via proton symport, encoded by BAC51E_RS13840.
- galactitol [extracellular space] + Phosphoenolpyruvate [cytosol] -> Galactitol 1-phosphate [cytosol] + Pyruvate [cytosol]. Galactitol transport via PEP:Pyr PTS, encoded by unknown gene and BAC51E_RS07965 and unknown genes.
- D-Galactose [extracellular space] <-> D-Galactose [cytosol]. Galactose Transport (Uniport), no gene assigned.
- D-Galactose [extracellular space] + 2 proton [extracellular space] -> D-Galactose [cytosol] + 2 proton [cytosol]. D-Galactose Transport via Proton Symport, encoded by BAC51E_RS01800.
- D-Glucosamine [extracellular space] + Phosphoenolpyruvate [cytosol] -> D-Glucosamine 6-phosphate [cytosol] + Pyruvate [cytosol]. D-glucosamine transport via PEP:Pyr PTS, encoded by BAC51E_RS07965 and unknown gene.
- ATP [cytosol] + gamma-butyrobetaine [extracellular space] + Water [cytosol] -> ADP [cytosol] + gamma-butyrobetaine [cytosol] + proton [cytosol] + hydrogenphosphate [cytosol]. gbbtn[c] ABC transport, encoded by BAC51E_RS13600 and BAC51E_RS13595 and unknown gene.
- D-gluconate [extracellular space] + proton [extracellular space] <-> D-gluconate [cytosol] + proton [cytosol]. D-gluconate transport via proton symport, reversible, encoded by BAC51E_RS10340.
- D-glucarate(2-) [extracellular space] + proton [extracellular space] <-> D-glucarate(2-) [cytosol] + proton [cytosol]. glucarate transport in via proton symport, encoded by BAC51E_RS13840.
- ATP [cytosol] + D-glucose [extracellular space] + Water [cytosol] -> ADP [cytosol] + D-glucose [cytosol] + proton [cytosol] + hydrogenphosphate [cytosol]. D-glucose transport via ABC system (EC 3.6.3.17), encoded by BAC51E_RS18735 or BAC51E_RS10955.
- D-glucose [extracellular space] + Phosphoenolpyruvate [cytosol] -> D-Glucose 6-phosphate [cytosol] + Pyruvate [cytosol]. D-glucose transport via PEP:Pyr PTS, encoded by ((BAC51E_RS13905 or BAC51E_RS07975) and (BAC51E_RS02775 or BAC51E_RS13905 or BAC51E_RS07975) and (BAC51E_RS13905 or BAC51E_RS07975)) or (unknown gene and (BAC51E_RS13905 or BAC51E_RS07975 or BAC51E_RS02775) and (BAC51E_RS13905 or BAC51E_RS07975) and (BAC51E_RS07975 or BAC51E_RS13905) and BAC51E_RS07965) or (BAC51E_RS20135 and BAC51E_RS20135).
- D-glucose [extracellular space] + proton [extracellular space] -> D-glucose [cytosol] + proton [cytosol]. D-glucose transport in via proton symport, encoded by BAC51E_RS19165.
- L-glutamine [extracellular space] + Sodium [extracellular space] -> L-glutamine [cytosol] + Sodium [cytosol]. Transport of L-Glutamine  via Sodium Symport, Reversible, encoded by BAC51E_RS13870.
- L-glutamate [extracellular space] + proton [extracellular space] <-> L-glutamate [cytosol] + proton [cytosol]. L-glutamate transport via proton symport, reversible, encoded by BAC51E_RS13910 or BAC51E_RS03935.
- ATP [cytosol] + Glycyl-L-asparagine [extracellular space] + Water [cytosol] -> ADP [cytosol] + Glycyl-L-asparagine [cytosol] + proton [cytosol] + hydrogenphosphate [cytosol]. Glycyl-L-asparagine transport via ABC system, encoded by (BAC51E_RS03340 or BAC51E_RS03390 or BAC51E_RS08460) or (BAC51E_RS08490 or BAC51E_RS03375 or BAC51E_RS03350) or (BAC51E_RS08485 or BAC51E_RS03345) or (BAC51E_RS08480 or BAC51E_RS03360 or BAC51E_RS03385).
- ATP [cytosol] + Glycyl-L-aspartate [extracellular space] + Water [cytosol] -> ADP [cytosol] + Glycyl-L-aspartate [cytosol] + proton [cytosol] + hydrogenphosphate [cytosol]. Glycyl-L-aspartate transport via ABC system, encoded by (BAC51E_RS03340 or BAC51E_RS03390 or BAC51E_RS08460) or (BAC51E_RS08490 or BAC51E_RS03350 or BAC51E_RS03375) or (BAC51E_RS03345 or BAC51E_RS08485) or (BAC51E_RS03360 or BAC51E_RS08480 or BAC51E_RS03385).
- ATP [cytosol] + glycine betaine [extracellular space] + Water [cytosol] -> ADP [cytosol] + glycine betaine [cytosol] + proton [cytosol] + hydrogenphosphate [cytosol]. Glycine betaine transport via ABC system, encoded by (unknown gene and BAC51E_RS13595 and BAC51E_RS13600) or BAC51E_RS18285 or BAC51E_RS18290 or BAC51E_RS13600.
- glycine betaine [extracellular space] + proton [extracellular space] <-> glycine betaine [cytosol] + proton [cytosol]. Glycine betaine transport via proton symport, reversible, encoded by BAC51E_RS05600.
- Glycerol 3-phosphate [extracellular space] + proton [extracellular space] -> Glycerol 3-phosphate [cytosol] + proton [cytosol]. glycerol-3-phosphate transport in via proton symport irreversible, encoded by BAC51E_RS14045 or WP_003327909.1.
- ATP [cytosol] + Gly-Cys [extracellular space] + Water [cytosol] -> ADP [cytosol] + Gly-Cys [cytosol] + proton [cytosol] + hydrogenphosphate [cytosol]. Gly-Cys ABC transporter, encoded by (BAC51E_RS03390 or BAC51E_RS03340 or BAC51E_RS08460) or (BAC51E_RS08490 or BAC51E_RS03375 or BAC51E_RS03350) or (BAC51E_RS08485 or BAC51E_RS03345) or (BAC51E_RS08480 or BAC51E_RS03360 or BAC51E_RS03385).
- Glycerol [cytosol] <-> Glycerol [extracellular space]. Glycerol Transport via Channel, encoded by BAC51E_RS16245.
- ATP [cytosol] + Glycyl-L-glutamine [extracellular space] + Water [cytosol] -> ADP [cytosol] + Glycyl-L-glutamine [cytosol] + proton [cytosol] + hydrogenphosphate [cytosol]. Glycyl-L-glutamine transport via ABC system, encoded by (BAC51E_RS03340 or BAC51E_RS03390 or BAC51E_RS08460) or (BAC51E_RS08490 or BAC51E_RS03375 or BAC51E_RS03350) or (BAC51E_RS08485 or BAC51E_RS03345) or (BAC51E_RS08480 or BAC51E_RS03360 or BAC51E_RS03385).
- ATP [cytosol] + Glycyl-L-glutamate [extracellular space] + Water [cytosol] -> ADP [cytosol] + Glycyl-L-glutamate [cytosol] + proton [cytosol] + hydrogenphosphate [cytosol]. Glycyl-L-glutamate transport via ABC system, encoded by (BAC51E_RS03390 or BAC51E_RS03340 or BAC51E_RS08460) or (BAC51E_RS08490 or BAC51E_RS03375 or BAC51E_RS03350) or (BAC51E_RS03345 or BAC51E_RS08485) or (BAC51E_RS03385 or BAC51E_RS08480 or BAC51E_RS03360).
- Glycylleucine [extracellular space] + proton [extracellular space] -> Glycylleucine [cytosol] + proton [cytosol]. Transport of Glycylleucine by the Apical Pept1 Amino Acid Transporters, encoded by (BAC51E_RS08460 or BAC51E_RS03340 or BAC51E_RS03390) or (BAC51E_RS03350 or BAC51E_RS03375 or BAC51E_RS08490) or (BAC51E_RS08485 or BAC51E_RS03345) or (BAC51E_RS08480 or BAC51E_RS03360 or BAC51E_RS03385).
- ATP [cytosol] + Glycyl-L-methionine [extracellular space] + Water [cytosol] -> ADP [cytosol] + Glycyl-L-methionine [cytosol] + proton [cytosol] + hydrogenphosphate [cytosol]. Glycyl-L-methionine transport via ABC system, encoded by (BAC51E_RS08460 or BAC51E_RS03390 or BAC51E_RS03340) or (BAC51E_RS03350 or BAC51E_RS03375 or BAC51E_RS08490) or (BAC51E_RS03345 or BAC51E_RS08485) or (BAC51E_RS08480 or BAC51E_RS03360 or BAC51E_RS03385).
- ATP [cytosol] + Glycylphenylalanine [extracellular space] + Water [cytosol] -> ADP [cytosol] + Glycylphenylalanine [cytosol] + proton [cytosol] + hydrogenphosphate [cytosol]. Glycyl-L-phenylalanine transport via ABC system, encoded by (BAC51E_RS03340 or BAC51E_RS03390 or BAC51E_RS08460) or (BAC51E_RS08490 or BAC51E_RS03350 or BAC51E_RS03375) or (BAC51E_RS08485 or BAC51E_RS03345) or (BAC51E_RS08480 or BAC51E_RS03360 or BAC51E_RS03385).
- ATP [cytosol] + Glycylproline [extracellular space] + Water [cytosol] -> ADP [cytosol] + Glycylproline [cytosol] + proton [cytosol] + hydrogenphosphate [cytosol]. Glycyl-L-proline transport via ABC system, encoded by (BAC51E_RS08460 or BAC51E_RS03340 or BAC51E_RS03390) or (BAC51E_RS03375 or BAC51E_RS03350 or BAC51E_RS08490) or (BAC51E_RS03345 or BAC51E_RS08485) or (BAC51E_RS03385 or BAC51E_RS08480 or BAC51E_RS03360).
- ATP [cytosol] + Glycyl-L-tyrosine [extracellular space] + Water [cytosol] -> ADP [cytosol] + Glycyl-L-tyrosine [cytosol] + proton [cytosol] + hydrogenphosphate [cytosol]. Glycyl-L-tyrosine transport via ABC system, encoded by (BAC51E_RS08460 or BAC51E_RS03390 or BAC51E_RS03340) or (BAC51E_RS03375 or BAC51E_RS03350 or BAC51E_RS08490) or (BAC51E_RS08485 or BAC51E_RS03345) or (BAC51E_RS03385 or BAC51E_RS08480 or BAC51E_RS03360).

Subsystem: Transport, extracellular